Phenylalanine, tyrosine and tryptophan biosynthesis in Desulfurobacterium thermolithotrophum DSM 11699
Subsystem of KBase model GCF_000191045.1, a genome-scale metabolic model of Desulfurobacterium thermolithotrophum DSM 11699. It holds 18 reactions and 15 genes.
The model file names no subsystems; reactions are grouped by the subsystem or pathway that their identifiers have in BiGG, VMH, KEGG or MetaCyc, so a group may be only a fragment of its pathway.

1. ATP:shikimate 3-phosphotransferase, EC 2.7.1.71
   ATP + Shikimate ⇌ ADP + H+ + 3-phosphoshikimate  (cytosol)
   Genes: DESTER_RS05430

2. Phosphoenolpyruvate:3-phosphoshikimate 5-O-(1-carboxyvinyl)-transferase, EC 2.5.1.19
   Phosphoenolpyruvate + 3-phosphoshikimate ⇌ Phosphate + 5-O--1-Carboxyvinyl-3-phosphoshikimate  (cytosol)
   Genes: DESTER_RS03670

3. 5-O-(1-Carboxyvinyl)-3-phosphoshikimate phosphate-lyase (chorismate-forming), EC 4.2.3.5
   5-O--1-Carboxyvinyl-3-phosphoshikimate → Phosphate + Chorismate  (cytosol)
   Genes: DESTER_RS06700

4. Chorismate pyruvate-lyase (amino-accepting), EC 4.1.3.27
   L-Glutamine + Chorismate → Pyruvate + L-Glutamate + H+ + Anthranilate  (cytosol)
   Genes: DESTER_RS07470 and DESTER_RS07150

5. N-(5-Phospho-D-ribosyl)anthranilate:pyrophosphate phosphoribosyl-transferase, EC 2.4.2.18
   Anthranilate + PRPP → PPi + H+ + N-5-phosphoribosyl-anthranilate  (cytosol)
   Genes: DESTER_RS01440

6. N-(5-Phospho-beta-D-ribosyl)anthranilate ketol-isomerase, EC 5.3.1.24
   N-5-phosphoribosyl-anthranilate ⇌ 1-(2-carboxyphenylamino)-1-deoxyribulose 5-phosphate  (cytosol)
   Genes: DESTER_RS03040

7. 1-(2-Carboxyphenylamino)-1-deoxy-D-ribulose-5-phosphate carboxy-lyase(cyclizing), EC 4.1.1.48
   H+ + 1-(2-carboxyphenylamino)-1-deoxyribulose 5-phosphate → H2O + CO2 + Indoleglycerol phosphate  (cytosol)
   Genes: DESTER_RS07505

8. (1S,2R)-1-C-(indol-3-yl)glycerol 3-phosphate D-glyceraldehyde-3-phosphate-lyase, EC 4.1.2.8, 4.2.1.20
   Indoleglycerol phosphate ⇌ Glyceraldehyde3-phosphate + indol  (cytosol)
   Genes: DESTER_RS04830 and DESTER_RS02735

9. L-serine hydro-lyase (adding indole; L-tryptophan-forming), EC 4.2.1.122, 4.2.1.20
   L-Serine + indol → H2O + L-Tryptophan  (cytosol)
   Genes: DESTER_RS04830 and DESTER_RS02735

10. chorismate pyruvate-lyase (amino-accepting; anthranilate-forming), EC 4.1.3.27
   NH3 + Chorismate → H2O + Pyruvate + H+ + Anthranilate  (cytosol)
   Genes: DESTER_RS07470 and DESTER_RS07150

11. Chorismate pyruvatemutase, EC 5.4.99.5
   Chorismate → Prephenate  (cytosol)

12. Prephenate:NAD+ oxidoreductase(decarboxylating), EC 1.3.1.12
   NAD + Prephenate → NADH + CO2 + p-hydroxyphenylpyruvate  (cytosol)
   Genes: DESTER_RS03340

13. Prephenate:NADP+ oxidoreductase(decarboxylating), EC 1.3.1.13
   NADP + Prephenate → NADPH + CO2 + p-hydroxyphenylpyruvate  (cytosol)
   Genes: DESTER_RS03340

14. prephenate hydro-lyase (decarboxylating; phenylpyruvate-forming), EC 4.2.1.51, 4.2.1.91
   H+ + Prephenate → H2O + CO2 + Phenylpyruvate  (cytosol)
   Genes: DESTER_RS07225

15. Shikimate:NADP+ 3-oxidoreductase, EC 1.1.1.25, 1.1.1.282
   NADP + Shikimate ⇌ NADPH + H+ + 3-Dehydroshikimate  (cytosol)
   Genes: DESTER_RS07900

16. Phosphoenolpyruvate:D-erythrose-4-phosphate C-(1-carboxyvinyl)transferase (phosphate hydrolysing, 2-carboxy-2-oxoethyl-forming), EC 2.5.1.54, 4.1.2.15
   H2O + Phosphoenolpyruvate + D-Erythrose4-phosphate → Phosphate + DAHP  (cytosol)

17. 2-Dehydro-3-deoxy-D-arabino-heptonate 7-phosphate phosphate-lyase (cyclyzing), EC 4.2.3.4
   DAHP → Phosphate + 5-Dehydroquinate  (cytosol)
   Genes: DESTER_RS02765

18. 3-Dehydroquinate hydro-lyase, EC 4.2.1.10
   5-Dehydroquinate → H2O + 3-Dehydroshikimate  (cytosol)
   Genes: DESTER_RS02885

Genes: DESTER_RS04830, DESTER_RS02735, DESTER_RS05430, DESTER_RS03340, DESTER_RS02765, DESTER_RS07470, DESTER_RS07150, DESTER_RS07900, DESTER_RS07225, DESTER_RS06700, DESTER_RS03040, DESTER_RS01440, DESTER_RS03670, DESTER_RS02885, DESTER_RS07505